1682.258 (emmamglass/ProbioticsAndWomensHealth): Fatty acid biosynthesis
Organism: Bifidobacterium longum subsp. infantis
34 reactions and 10 genes.
The model file names no subsystems; reactions are grouped by the subsystem or pathway that their identifiers have in BiGG, VMH, KEGG or MetaCyc, so a group may be only a fragment of its pathway.
The model names genes by KEGG entries, such as bll:BLJ_1809. These are probably homologs, not this organism's own genes.

1. ACCOACr (rxn38011_c), EC 6.4.1.2
   ATP + Acetyl-CoA + H2CO3 → Malonyl-CoA + ADP + Phosphate + H+  (cytosol)
   Genes: bll:BLJ_1809

2. FabD (rxn30156_c), EC 2.3.1.39, 2.3.1.85, 2.3.1.86
   H+ + Malonyl-CoA + ACP ⇌ CoA + Malonyl-acyl-carrierprotein-  (cytosol)
   Genes: bll:BLJ_1807

3. 3-oxoacyl-[acyl-carrier-protein] synthase (rxn31276_c), EC 2.3.1.179, 2.3.1.180, 2.3.1.41
   Myristoyl-ACP + Malonyl-acyl-carrierprotein- ⇌ ACP + CO2 + 3-oxohexadecanoyl-acp  (cytosol)
   Genes: bll:BLJ_1807

4. (3R)-3-Hydroxypalmitoyl-[acyl-carrier-protein]:NADP+ oxidoreductase (rxn31257_c), EC 1.1.1.100, 2.3.1.85, 2.3.1.86
   R-3-hydroxypalmitoyl-acyl-carrierprotein- + NADP + 2 H+ ⇌ 3-oxohexadecanoyl-acp + NADPH  (cytosol)
   Genes: pof:GS400_03325 or bll:BLJ_1807 or dwd:DSCW_59070 or bln:Blon_0148 or dwd:DSCW_59060

5. Acetoacetyl-[Acyl-Carrier Protein] Synthase (rxn37965_c), EC 2.3.1.179, 2.3.1.180, 2.3.1.41
   Acetyl-ACP + Malonyl-acyl-carrierprotein- ⇌ CO2 + Acetoacetyl-ACP + ACP  (cytosol)
   Genes: bll:BLJ_1807

6. (3R)-3-Hydroxybutanoyl-[acyl-carrier protein]:NADP+ oxidoreductase (rxn31254_c), EC 1.1.1.100, 2.3.1.85, 2.3.1.86
   (R)-3-Hydroxybutanoyl-[acyl-carrier protein] + NADP ⇌ Acetoacetyl-ACP + NADPH  (cytosol)
   Genes: pof:GS400_03325 or bll:BLJ_1807 or dwd:DSCW_59070 or bln:Blon_0148 or dwd:DSCW_59060

7. 3-Oxoacyl-[Acyl-Carrier-Protein] Synthase Homolog (rxn30096_c), EC 2.3.1.-, 2.3.1.179, 2.3.1.41
   hexadecanoyl-acp + H+ + Malonyl-acyl-carrierprotein- ⇌ 3-Oxostearoyl-[acp] + CO2 + ACP  (cytosol)
   Genes: bll:BLJ_1807

8. Beta-Ketoacyl-Acp Synthetase (rxn38490_c), EC 2.3.1.179, 2.3.1.180, 2.3.1.41
   Dodecanoyl-ACP + Malonyl-acyl-carrierprotein- ⇌ CO2 + 3-oxotetradecanoyl-acp + ACP  (cytosol)
   Genes: bll:BLJ_1807

9. 3-Oxo-Meristoyl-[Acyl-Carrier Protein] Reductase (rxn38492_c), EC 1.1.1.100, 2.3.1.85, 2.3.1.86
   HMA + NADP ⇌ 3-oxotetradecanoyl-acp + NADPH  (cytosol)
   Genes: pof:GS400_03325 or bll:BLJ_1807 or dwd:DSCW_59070 or bln:Blon_0148 or dwd:DSCW_59060

10. 3-oxo-dodecanoyl-[acyl-carrier protein] synthase (rxn38487_c), EC 2.3.1.179, 2.3.1.180, 2.3.1.41
   Decanoyl-ACP + Malonyl-acyl-carrierprotein- ⇌ CO2 + 3-oxododecanoyl-acp + ACP  (cytosol)
   Genes: bll:BLJ_1807

11. 3-Oxo-Dodecanoyl-[Acyl-Carrier Protein] Reductase (rxn38489_c), EC 1.1.1.100, 2.3.1.85, 2.3.1.86
   D-3-Hydroxydodecanoyl-[acp] + NADP ⇌ 3-oxododecanoyl-acp + NADPH  (cytosol)
   Genes: pof:GS400_03325 or bll:BLJ_1807 or dwd:DSCW_59070 or bln:Blon_0148 or dwd:DSCW_59060

12. 3-oxo-decanoyl-[acyl-carrier protein] synthase (rxn38486_c), EC 2.3.1.179, 2.3.1.180, 2.3.1.41
   Octanoyl-ACP + Malonyl-acyl-carrierprotein- ⇌ CO2 + 3-oxodecanoyl-acp + ACP  (cytosol)
   Genes: bll:BLJ_1807

13. (3R)-3-Hydroxydecanoyl-[acyl-carrier-protein]:NADP+ oxidoreductase (rxn31255_c), EC 1.1.1.100, 2.3.1.85, 2.3.1.86
   (R)-3-Hydroxydecanoyl-[acyl-carrier protein] + NADP ⇌ 3-oxodecanoyl-acp + NADPH + H+  (cytosol)
   Genes: pof:GS400_03325 or bll:BLJ_1807 or dwd:DSCW_59070 or bln:Blon_0148 or dwd:DSCW_59060

14. 3-oxoacyl-[acyl-carrier-protein] synthase III, beta-ketoacyl-ACP synthase III / 3-ketoacyl-acyl carrier protein synthase III (KAS III) (rxn31225_c), EC 2.3.1.179, 2.3.1.180, 2.3.1.38
   Acetyl-CoA + ACP ⇌ CoA + Acetyl-ACP  (cytosol)
   Genes: bll:BLJ_1807

15. 3-oxo-hexanoyl-[acyl-carrier protein] synthase (rxn38482_c), EC 2.3.1.179, 2.3.1.180, 2.3.1.41
   Butyryl-ACP + Malonyl-acyl-carrierprotein- ⇌ CO2 + 3-Oxohexanoyl-[acp] + ACP  (cytosol)
   Genes: bll:BLJ_1807

16. 3-Hydroxyhexanoyl-[Acyl-Carrier Protein] Reductase (rxn38484_c), EC 1.1.1.100, 2.3.1.85, 2.3.1.86
   D-3-Hydroxyhexanoyl-[acp] + NADP ⇌ 3-Oxohexanoyl-[acp] + NADPH  (cytosol)
   Genes: pof:GS400_03325 or bll:BLJ_1807 or dwd:DSCW_59070 or bln:Blon_0148 or dwd:DSCW_59060

17. 3-oxo-octanoyl-[acyl-carrier protein] synthase (rxn38485_c), EC 2.3.1.179, 2.3.1.180, 2.3.1.41
   H+ + Hexanoyl-ACP + Malonyl-acyl-carrierprotein- ⇌ CO2 + 3-oxooctanoyl-acp + ACP  (cytosol)
   Genes: bll:BLJ_1807

18. (3R)-3-Hydroxyoctanoyl-[acyl-carrier-protein]:NADP+ oxidoreductase (rxn31256_c), EC 1.1.1.100, 2.3.1.85, 2.3.1.86
   (R)-3-Hydroxyoctanoyl-[acyl-carrier protein] + NADP ⇌ 3-oxooctanoyl-acp + NADPH + H+  (cytosol)
   Genes: pof:GS400_03325 or bll:BLJ_1807 or dwd:DSCW_59070 or bln:Blon_0148 or dwd:DSCW_59060

19. Oleoyl-[acyl-carrier-protein] hydrolase (rxn06033_c), EC 2.3.1.85, 3.1.2.14
   H2O + hexadecanoyl-acp ⇌ Palmitate + ACP  (cytosol)

20. Acyl-Coenzyme A Ligase (rxn37337_c), EC 6.2.1.3
   Palmitate + ATP + CoA → Palmitoyl-CoA + PPi + AMP + H+  (cytosol)
   Genes: bln:Blon_0427 or blk:BLNIAS_01301 or bln:Blon_1580 or bln:Blon_0607

21. Trans Dodec-2-Enoyl-[Acp] Reductase (rxn25749_c), EC 1.3.1.9, 2.3.1.86
   Dodecanoyl-ACP + NAD ⇌ (2E)-Dodecenoyl-[acp] + NADH + 2 H+  (cytosol)
   Genes: bll:BLJ_1807

22. Fatty-Acid Synthase (rxn31325_c), EC 2.3.1.85, 2.3.1.86, 4.2.1.58
   D-3-Hydroxydodecanoyl-[acp] ⇌ H2O + (2E)-Dodecenoyl-[acp]  (cytosol)
   Genes: bll:BLJ_1807

23. 2enoyl-acp reductase (c10:0) (rxn31272_c), EC 1.3.1.9, 2.3.1.86
   Decanoyl-ACP + NAD ⇌ (2E)-Decenoyl-[acp] + NADH + 2 H+  (cytosol)
   Genes: bll:BLJ_1807

24. Fatty-Acid Synthase (rxn31324_c), EC 2.3.1.85, 2.3.1.86, 4.2.1.58
   (R)-3-Hydroxydecanoyl-[acyl-carrier protein] ⇌ H2O + H+ + (2E)-Decenoyl-[acp]  (cytosol)
   Genes: bll:BLJ_1807

25. Fatty-Acid Synthase (rxn31323_c), EC 2.3.1.85, 2.3.1.86, 4.2.1.58
   (R)-3-Hydroxyoctanoyl-[acyl-carrier protein] ⇌ (2E)-Octenoyl-[acp] + H2O  (cytosol)
   Genes: bll:BLJ_1807

26. Trans Oct-2-Enoyl-[Acp] Reductase (rxn25746_c), EC 1.3.1.9, 2.3.1.86
   Octanoyl-ACP + NAD ⇌ NADH + H+ + (2E)-Octenoyl-[acp]  (cytosol)
   Genes: bll:BLJ_1807

27. Fatty-Acid Synthase (rxn31326_c), EC 2.3.1.85, 2.3.1.86, 4.2.1.59
   HMA ⇌ (2E)-Tetradecenoyl-[acp] + H2O  (cytosol)
   Genes: bll:BLJ_1807

28. C-acyltransferase(decarboxylating, oxoacyl- and enoyl-reducing) (rxn31275_c), EC 1.3.1.9, 2.3.1.86
   NAD + Myristoyl-ACP ⇌ NADH + 2 H+ + (2E)-Tetradecenoyl-[acp]  (cytosol)
   Genes: bll:BLJ_1807

29. 2enoyl-acp reductase (c16:0) (rxn31277_c), EC 1.3.1.9, 2.3.1.86
   NAD + hexadecanoyl-acp ⇌ (2E)-Hexadecenoyl-[acp] + NADH + H+  (cytosol)
   Genes: bll:BLJ_1807

30. Fatty-Acid Synthase (rxn31327_c), EC 2.3.1.85, 2.3.1.86, 4.2.1.61
   2 H+ + R-3-hydroxypalmitoyl-acyl-carrierprotein- ⇌ H2O + (2E)-Hexadecenoyl-[acp]  (cytosol)
   Genes: bll:BLJ_1807

31. Trans Hex-2-Enoyl-[Acp]-Reductase (rxn25745_c), EC 1.3.1.9, 2.3.1.86
   Hexanoyl-ACP + NAD ⇌ (2E)-Hexenoyl-[acp] + NADH + H+  (cytosol)
   Genes: bll:BLJ_1807

32. Fatty-Acid Synthase (rxn31322_c), EC 2.3.1.85, 2.3.1.86, 4.2.1.58
   D-3-Hydroxyhexanoyl-[acp] ⇌ H2O + (2E)-Hexenoyl-[acp]  (cytosol)
   Genes: bll:BLJ_1807

33. 2enoyl-acp reductase (c4:0) (rxn31253_c), EC 1.3.1.9, 2.3.1.86
   Butyryl-ACP + NAD ⇌ But-2-enoyl-[acyl-carrier protein] + NADH + 2 H+  (cytosol)
   Genes: bll:BLJ_1807

34. Crotonoyl-[Acyl-Carrier-Protein] Hydratase (rxn31321_c), EC 4.2.1.58
   (R)-3-Hydroxybutanoyl-[acyl-carrier protein] ⇌ H2O + But-2-enoyl-[acyl-carrier protein]  (cytosol)
   Genes: bll:BLJ_1807

Genes: bln:Blon_0427, blk:BLNIAS_01301, bln:Blon_1580, bln:Blon_0607, bll:BLJ_1809, pof:GS400_03325, bll:BLJ_1807, dwd:DSCW_59070, bln:Blon_0148, dwd:DSCW_59060